One subsystem of Gut microbiome atlas model msp_0677c, a genome-scale metabolic model of Slackia exigua (metagenomic species pangenome msp_0677c): 6 reactions.
The model file names no subsystems; reactions are grouped by the subsystem or pathway that their identifiers have in BiGG, VMH, KEGG or MetaCyc, so a group may be only a fragment of its pathway.

1. rxn07679, EC 4.2.1.17, 4.2.1.74
   H2O + trans-2-Enoyl-OPC8-CoA => 3-Hydroxy-OPC8-CoA  (cytosol)

2. rxn07680, EC 1.1.1.35, 1.1.1.211
   NADH + H+ + 3-Oxo-OPC8-CoA => NAD + 3-Hydroxy-OPC8-CoA  (cytosol)

3. rxn07683, EC 4.2.1.17, 4.2.1.74
   H2O + trans-2-Enoyl-OPC6-CoA => 3-Hydroxy-OPC6-CoA  (cytosol)

4. rxn07684, EC 1.1.1.35, 1.1.1.211
   NADH + H+ + 3-Oxo-OPC6-CoA => NAD + 3-Hydroxy-OPC6-CoA  (cytosol)

5. rxn07687, EC 4.2.1.17, 4.2.1.74
   H2O + trans-2-Enoyl-OPC4-CoA => 3-Hydroxy-OPC4-CoA  (cytosol)

6. rxn07688, EC 1.1.1.35, 1.1.1.211
   NADH + H+ + 3-Oxo-OPC4-CoA => NAD + 3-Hydroxy-OPC4-CoA  (cytosol)

Subsystem: alpha-Linolenic acid metabolism